One subsystem of Model Exported from COBRA Toolbox (emilpaulitz/PCM), a genome-scale metabolic model of an organism or community that the file does not name: 4 reactions and 2 genes.

1. hydrogen-peroxide:hydrogen-peroxide oxidoreductase, EC 1.11.1.21, 1.11.1.6
   2 Hydrogen peroxide + 0.446751 prot_standard → 2 H2O, water + O2, oxygen  (chloroplast)
   Note: Imported from aragem model, gpr from Uniprot

2. superoxide:superoxide oxidoreductase (reversible), EC 1.15.1.1
   O2, oxygen + Hydrogen peroxide + 5.08222e-05 prot_G00587 → 2 H+, proton + 2 Superoxide  (chloroplast)
   Genes: ATTaz_0_2G27430

3. superoxide:superoxide oxidoreductase, EC 1.15.1.1
   2 H+, proton + 2 Superoxide + 5.08222e-05 prot_G00587 → O2, oxygen + Hydrogen peroxide  (chloroplast)
   Genes: ATTaz_0_2G27430

4. glutathione:hydrogen-peroxide oxidoreductase, EC 1.11.1.9
   Hydrogen peroxide + 2 Glutathione + 0.0106857 prot_Q9SZ54 → 2 H2O, water + Glutathione disulfide  (chloroplast)
   Genes: At4g31870
   Note: Imported from aragem model, gpr from Uniprot

Genes: At4g31870, ATTaz_0_2G27430

Subsystem: MetaCyc:reactive oxygen species degradation